One subsystem of output_pathwaytools_CFT073 (PaulineGHG/aucomana), a genome-scale metabolic model of an organism or community that the file does not name: 4 reactions and 4 genes.

1. Anthranilate synthase
   chorismate + L-glutamine <-> H+ + anthranilate + L-glutamate + pyruvate  (cytosol)
   Genes: (c1729) or (c1730)

2. Anthranilate synthase component II
   N-(5-phosphoribosyl)-anthranilate + diphosphate <-> anthranilate + 5-phospho-α-D-ribose 1-diphosphate  (cytosol)
   Genes: c1729

3. Tryptophan synthase
   (1S,2R)-1-C-(indol-3-yl)glycerol 3-phosphate <-> indole + D-glyceraldehyde 3-phosphate  (cytosol)
   Genes: (c1725) or (c1726)

4. Tryptophan synthase
   L-serine + indole -> L-tryptophan + H2O  (cytosol)
   Genes: (c1725) or (c1726)

Subsystem: L-tryptophan biosynthesis